Propanoate metabolism in an organism or community that the file does not name
Subsystem of model_aferrooxidans_v4_clone (jcapels/boimmg), a genome-scale metabolic model of an organism or community that the file does not name. It holds 12 reactions and 19 genes.

1. 3-Oxopropanoate + CoA + NAD+ <=> Acetyl-CoA + CO2 + NADH + H+, EC 1.2.1.27, 1.2.1.18
   NAD+ + 3-Oxopropanoate + CoA <=> H+ + NADH + CO2 + Acetyl-CoA  (inside)
   Genes: AFER_RS04850
   KEGG R00705

2. ATP + Acetyl-CoA + HCO3- <=> ADP + Orthophosphate + Malonyl-CoA, EC 6.4.1.2
   ATP + HCO3- + Acetyl-CoA <=> ADP + Malonyl-CoA + Orthophosphate  (inside)
   Genes: AFER_RS05290 or AFER_RS03755
   KEGG R00742

3. Malonyl-CoA + Pyruvate <=> Acetyl-CoA + Oxaloacetate, EC 2.1.3.1
   Malonyl-CoA + Pyruvate <=> Oxaloacetate + Acetyl-CoA  (inside)
   Genes: AFER_RS06935 or AFER_RS01185 or AFER_RS02975
   KEGG R00353

4. 2 Acetyl-CoA => CoA + Acetoacetyl-CoA, EC 2.3.1.16, 2.3.1.9
   2 Acetyl-CoA => Acetoacetyl-CoA + CoA  (inside)
   Genes: AFER_RS01350 or AFER_RS00420 or AFER_RS00545
   KEGG R00238

5. (S)-Methylmalonyl-CoA + Pyruvate <=> Propanoyl-CoA + Oxaloacetate, EC 2.1.3.1
   Pyruvate + (S)-Methylmalonyl-CoA <=> Propanoyl-CoA + Oxaloacetate  (inside)
   Genes: AFER_RS01185 or AFER_RS02975 or AFER_RS06935
   KEGG R00930

6. (S)-Methylmalonate semialdehyde + CoA + NAD+ <=> Propanoyl-CoA + CO2 + NADH + H+, EC 1.2.1.27
   NAD+ + (S)-Methylmalonate semialdehyde + CoA <=> H+ + Propanoyl-CoA + NADH + CO2  (inside)
   Genes: AFER_RS04850
   KEGG R00935

7. Propionyladenylate + CoA => AMP + Propanoyl-CoA, EC 6.2.1.1, 6.2.1.17
   Propionyladenylate + CoA => AMP + Propanoyl-CoA  (inside)
   Genes: AFER_RS06620 or AFER_RS05885 or AFER_RS08505
   KEGG R00926

8. ATP + Succinate + CoA <=> ADP + Orthophosphate + Succinyl-CoA, EC 6.2.1.5
   Succinate + ATP + CoA <=> ADP + Orthophosphate + Succinyl-CoA  (inside)
   Genes: sucD or sucC
   KEGG R00405

9. (R)-Methylmalonyl-CoA => Succinyl-CoA, EC 5.4.99.2
   Succinyl-CoA => (R)-Methylmalonyl-CoA  (inside)
   Genes: AFER_RS03735
   KEGG R00833

10. (R)-Methylmalonyl-CoA <=> (S)-Methylmalonyl-CoA, EC 5.1.99.1
   (R)-Methylmalonyl-CoA <=> (S)-Methylmalonyl-CoA  (inside)
   Genes: AFER_RS00535
   KEGG R02765

11. 3-Hydroxypropionyl-CoA <=> Propenoyl-CoA + H2O, EC 4.2.1.116, 4.2.1.17
   3-Hydroxypropionyl-CoA <=> H2O + Propenoyl-CoA  (inside)
   Genes: AFER_RS02855 or AFER_RS04330 or AFER_RS07075
   KEGG R03045

12. Diphosphate + Propionyladenylate => ATP + Propanoate, EC 6.2.1.1, 6.2.1.17
   Diphosphate + Propionyladenylate => ATP + Propanoate  (inside)
   Genes: AFER_RS05885 or AFER_RS08505 or AFER_RS06620
   KEGG R01354

Genes: AFER_RS05290, AFER_RS03755, AFER_RS04850, AFER_RS00535, AFER_RS06620, AFER_RS05885, AFER_RS08505, sucD, sucC, AFER_RS02855, AFER_RS04330, AFER_RS07075, AFER_RS03735, AFER_RS01350, AFER_RS00420, AFER_RS00545, AFER_RS01185, AFER_RS02975, AFER_RS06935